One subsystem of Path2Models BMID000000142007, a genome-scale metabolic model of Propionibacterium acnes TypeIA2 P.acn31: 21 reactions and 19 genes.
The model assigns no subsystems; reactions are grouped by the KEGG pathway of their KEGG reaction, so a group may be only a fragment of its pathway. Arrows are two-way because the pipeline did not curate directions.

1. L-aspartate:oxygen oxidoreductase, EC 1.4.3.16
   H(+) + hydrogen peroxide + Iminoaspartate <-> dioxygen + L-aspartate(1-)  (intracellular)
   Genes: MetaCyc_GJUU_931_MONOMER

2. glycerone phosphate:iminosuccinate alkyltransferase (cyclizing), EC 2.5.1.72
   Iminoaspartate + glycerone phosphate <-> 2 H2O + quinolinate(2-) + phosphate  (intracellular)

3. Nicotinate-nucleotide:pyrophosphate phosphoribosyltransferase (carboxylating), EC 2.4.2.19
   2 H(+) + 5-phosphoribosyl diphosphate + quinolinate(2-) <-> diphosphate(3-) + CO(2) + nicotinate beta-D-ribonucleotide  (intracellular)

4. Deamino-NAD+ nucleotidohydrolase, EC 3.6.1.22, 3.6.1.9
   H2O + deamido-NAD(2-) <-> 2 H(+) + AMP + nicotinate beta-D-ribonucleotide  (intracellular)
   Genes: TIA2EST36_06535

5. Nicotinate D-ribonucleotide phosphohydrolase, EC 3.1.3.5
   nicotinate beta-D-ribonucleotide + H2O <-> beta-D-ribosylnicotinate + phosphate  (intracellular)
   Genes: TIA2EST36_10170

6. Nicotinate D-ribonucleoside:orthophosphate ribosyltransferase, EC 2.4.2.1
   H(+) + nicotinate + alpha-D-ribose 1-phosphate(2-) <-> beta-D-ribosylnicotinate + phosphate  (intracellular)
   Genes: TIA2EST36_08440

7. ATP:nicotinamide-nucleotide adenylyltransferase, EC 2.7.7.1, 2.7.7.18
   H(+) + nicotinate beta-D-ribonucleotide + ATP <-> diphosphate(3-) + deamido-NAD(2-)  (intracellular)
   Genes: TIA2EST36_04175 or MetaCyc_GJUU_827_MONOMER

8. Deamido-NAD+:L-glutamine amido-ligase (AMP-forming), EC 6.3.1.5, 6.3.5.1
   H2O + ATP + deamido-NAD(2-) + L-glutamine zwitterion <-> H(+) + diphosphate(3-) + AMP + NAD(+) + L-glutamate  (intracellular)
   Genes: TIA2EST36_11080 or MetaCyc_GJUU_2213_MONOMER

9. NAD+ phosphohydrolase, EC 3.6.1.22, 3.6.1.9, 6.5.1.2
   H2O + NAD(+) <-> 2 H(+) + AMP + beta-nicotinamide D-ribonucleotide  (intracellular)
   Genes: TIA2EST36_06535 or MetaCyc_GJUU_1028_MONOMER

10. ATP:nicotinamide-nucleotide adenylyltransferase, EC 2.7.7.1, 2.7.7.18
   H(+) + ATP + beta-nicotinamide D-ribonucleotide <-> diphosphate(3-) + NAD(+)  (intracellular)
   Genes: TIA2EST36_04175

11. ATP:NAD+ 2'-phosphotransferase, EC 2.7.1.23
   H(+) + NADP(+) + ADP <-> ATP + NAD(+)  (intracellular)
   Genes: TIA2EST36_06935 or TIA2EST36_03135 or TIA2EST36_03140 or MetaCyc_GJUU_1384_MONOMER

12. NADPH:NAD+ oxidoreductase, EC 1.6.1.1, 1.6.1.2
   NADPH + NAD(+) <-> NADH(2-) + NADP(+)  (intracellular)
   Genes: TIA2EST36_03135 or TIA2EST36_03140 or TIA2EST36_06935 or MetaCyc_GJUU_621_MONOMER or MetaCyc_GJUU_622_MONOMER

13. NADP+ 2'-phosphohydrolase, EC 3.1.3.-
   H2O + NADP(+) <-> NAD(+) + phosphate  (intracellular)

14. deamido-NAD+:ammonia ligase (AMP-forming), EC 6.3.1.5, 6.3.5.1
   H(+) + diphosphate(3-) + AMP + NAD(+) <-> NH4(+) + ATP + deamido-NAD(2-)  (intracellular)
   Genes: TIA2EST36_11080 or MetaCyc_GJUU_2213_MONOMER

15. Nicotinamide amidohydrolase, EC 3.5.1.19
   H2O + nicotinamide <-> NH4(+) + nicotinate  (intracellular)
   Genes: TIA2EST36_04910 or MetaCyc_GJUU_1105_MONOMER

16. Nicotinate D-ribonucleotide:diphosphate phosphoribosyltransferase, EC 2.4.2.11
   H(+) + nicotinate + 5-phosphoribosyl diphosphate <-> diphosphate(3-) + nicotinate beta-D-ribonucleotide  (intracellular)
   Genes: TIA2EST36_08230 or MetaCyc_GJUU_1644_MONOMER

17. Nicotinamide-D-ribonucleotide amidohydrolase, EC 3.5.1.42
   H2O + beta-nicotinamide D-ribonucleotide <-> NH4(+) + nicotinate beta-D-ribonucleotide  (intracellular)

18. NAD nucleosidase, mitochondrial, EC 3.2.2.5, 3.2.2.6, 3.5.1.-
   H2O + NAD(+) <-> H(+) + nicotinamide + ADP-D-ribose  (intracellular)

19. N-Ribosylnicotinamide:orthophosphate ribosyltransferase, EC 2.4.2.1
   H(+) + nicotinamide + alpha-D-ribose 1-phosphate(2-) <-> beta-nicotinamide D-riboside + phosphate  (intracellular)
   Genes: TIA2EST36_08440

20. Nicotinamide ribonucleotide phosphohydrolase, EC 3.1.3.5
   H2O + beta-nicotinamide D-ribonucleotide <-> beta-nicotinamide D-riboside + phosphate  (intracellular)
   Genes: TIA2EST36_10170

21. Nicotinamide D-ribonucleotide phosphoribohydrolase, EC 3.2.2.14
   H2O + beta-nicotinamide D-ribonucleotide <-> H(+) + nicotinamide + D-ribose 5-phosphate  (intracellular)

Genes: TIA2EST36_06535, TIA2EST36_10170, TIA2EST36_08440, TIA2EST36_04175, MetaCyc_GJUU_827_MONOMER, TIA2EST36_11080, MetaCyc_GJUU_2213_MONOMER, TIA2EST36_08230, MetaCyc_GJUU_1644_MONOMER, TIA2EST36_04910, MetaCyc_GJUU_1105_MONOMER, MetaCyc_GJUU_1028_MONOMER, TIA2EST36_06935, TIA2EST36_03135, TIA2EST36_03140, MetaCyc_GJUU_1384_MONOMER, MetaCyc_GJUU_621_MONOMER, MetaCyc_GJUU_622_MONOMER, MetaCyc_GJUU_931_MONOMER

Subsystem: Nicotinate and nicotinamide metabolism